A KEGG organism pathway
Organism: Tsukamurella paurometabola (Prokaryotes > Bacteria > Actinomycetota > Tsukamurella) (part 4 of 8)
The steps and any description are KEGG's general ones. This genome's genes are matched to them by orthology.

## Reaction sequence 53
Step 10: Protoporphyrin <=> Heme. Protoporphyrin + Fe2+ <=> Heme + 2 H+ (R00310, EC 4.98.1.1). Catalysed by protoporphyrin/coproporphyrin ferrochelatase: Tpau_2083.

## Reaction sequence 54 (genes listed for only part of it)
Step 1: GTP <=> 2,5-Diamino-6-(5-phospho-D-ribosylamino)pyrimidin-4(3H)-one. GTP + 4 H2O <=> Formate + 2,5-Diamino-6-(5-phospho-D-ribosylamino)pyrimidin-4(3H)-one + 2 Orthophosphate (R00425, EC 3.5.4.25). Catalysed by 3,4-dihydroxy 2-butanone 4-phosphate synthase / GTP cyclohydrolase II: Tpau_2561.
Step 2: 2,5-Diamino-6-(5-phospho-D-ribosylamino)pyrimidin-4(3H)-one <=> 5-Amino-6-(5'-phosphoribosylamino)uracil. 2,5-Diamino-6-(5-phospho-D-ribosylamino)pyrimidin-4(3H)-one + H2O <=> 5-Amino-6-(5'-phosphoribosylamino)uracil + Ammonia (R03459, EC 3.5.4.26). Catalysed by diaminohydroxyphosphoribosylaminopyrimidine deaminase / 5-amino-6-(5-phosphoribosylamino)uracil reductase: Tpau_2563.
Step 3: 5-Amino-6-(5'-phosphoribosylamino)uracil <=> 5-Amino-6-(5'-phospho-D-ribitylamino)uracil. 5-Amino-6-(5'-phospho-D-ribitylamino)uracil + NADP+ <=> 5-Amino-6-(5'-phosphoribosylamino)uracil + NADPH + H+ (R03458, EC 1.1.1.193). Catalysed by diaminohydroxyphosphoribosylaminopyrimidine deaminase / 5-amino-6-(5-phosphoribosylamino)uracil reductase: Tpau_2563.
Step 4: 5-Amino-6-(5'-phospho-D-ribitylamino)uracil <=> 5-Amino-6-(1-D-ribitylamino)uracil. Reaction R07280. No gene is listed for this step.
Step 5: New starting compound: D-Ribulose 5-phosphate <=> L-3,4-Dihydroxybutan-2-one 4-phosphate. D-Ribulose 5-phosphate <=> L-3,4-Dihydroxybutan-2-one 4-phosphate + Formate (R07281, EC 4.1.99.12). Catalysed by 3,4-dihydroxy 2-butanone 4-phosphate synthase / GTP cyclohydrolase II: Tpau_2561.
Step 6: 5-Amino-6-(1-D-ribitylamino)uracil + L-3,4-Dihydroxybutan-2-one 4-phosphate <=> 6,7-Dimethyl-8-(D-ribityl)lumazine. 5-Amino-6-(1-D-ribitylamino)uracil + L-3,4-Dihydroxybutan-2-one 4-phosphate <=> 6,7-Dimethyl-8-(D-ribityl)lumazine + 2 H2O + Orthophosphate (R04457, EC 2.5.1.78). Catalysed by 6,7-dimethyl-8-ribityllumazine synthase: Tpau_2560.
Step 7: 6,7-Dimethyl-8-(D-ribityl)lumazine <=> Riboflavin. 2 6,7-Dimethyl-8-(D-ribityl)lumazine <=> Riboflavin + 5-Amino-6-(1-D-ribitylamino)uracil (R00066, EC 2.5.1.9). Catalysed by riboflavin synthase: Tpau_2562.
Step 8: Riboflavin <=> FMN. ATP + Riboflavin <=> ADP + FMN (R00549, EC 2.7.1.26). Catalysed by riboflavin kinase / FMN adenylyltransferase: Tpau_1733.
Step 9: FMN <=> FAD. ATP + FMN <=> Diphosphate + FAD (R00161, EC 2.7.7.2). Catalysed by riboflavin kinase / FMN adenylyltransferase: Tpau_1733.

## Reaction sequence 55 (genes listed for only part of it)
Step 1: Chorismate <=> Isochorismate (R01717, EC 5.4.4.2). Catalysed by isochorismate synthase: Tpau_3683.
Step 2: Isochorismate <=> 2-Succinyl-5-enolpyruvyl-6-hydroxy-3-cyclohexene-1-carboxylate. Isochorismate + 2-Oxoglutarate <=> 2-Succinyl-5-enolpyruvyl-6-hydroxy-3-cyclohexene-1-carboxylate + CO2 (R08165, EC 2.2.1.9). Catalysed by 2-succinyl-5-enolpyruvyl-6-hydroxy-3-cyclohexene-1-carboxylate synthase: Tpau_0729.
Step 3: 2-Succinyl-5-enolpyruvyl-6-hydroxy-3-cyclohexene-1-carboxylate <=> (1R,6R)-6-Hydroxy-2-succinylcyclohexa-2,4-diene-1-carboxylate. Reaction R08166. No gene is listed for this step.
Step 4: (1R,6R)-6-Hydroxy-2-succinylcyclohexa-2,4-diene-1-carboxylate <=> 2-Succinylbenzoate. 2-Succinylbenzoate + H2O <=> (1R,6R)-6-Hydroxy-2-succinylcyclohexa-2,4-diene-1-carboxylate (R04031, EC 4.2.1.113). Catalysed by o-succinylbenzoate synthase: Tpau_0720.
Step 5: 2-Succinylbenzoate <=> 2-Succinylbenzoyl-CoA. ATP + 2-Succinylbenzoate + CoA <=> AMP + Diphosphate + 2-Succinylbenzoyl-CoA (R04030, EC 6.2.1.26). Catalysed by o-succinylbenzoate---CoA ligase: Tpau_0704.
Step 6: 2-Succinylbenzoyl-CoA <=> 1,4-Dihydroxy-2-naphthoyl-CoA. 2-Succinylbenzoyl-CoA <=> 1,4-Dihydroxy-2-naphthoyl-CoA + H2O (R07263, EC 4.1.3.36). Catalysed by naphthoate synthase: Tpau_0717.
Step 7: 1,4-Dihydroxy-2-naphthoyl-CoA <=> 1,4-Dihydroxy-2-naphthoate. 1,4-Dihydroxy-2-naphthoyl-CoA + H2O <=> 1,4-Dihydroxy-2-naphthoate + CoA (R07262, EC 3.1.2.28). Catalysed by 1,4-dihydroxy-2-naphthoyl-CoA hydrolase: Tpau_2311.
Step 8: 1,4-Dihydroxy-2-naphthoate + all-trans-Polyprenyl diphosphate <=> Demethylmenaquinol. all-trans-Polyprenyl diphosphate + 1,4-Dihydroxy-2-naphthoate <=> Demethylmenaquinol + Diphosphate + CO2 (R10757, EC 2.5.1.74). Catalysed by 1,4-dihydroxy-2-naphthoate polyprenyltransferase: Tpau_0701.
Step 9: Demethylmenaquinol <=> Menaquinol. Demethylmenaquinol + S-Adenosyl-L-methionine <=> Menaquinol + S-Adenosyl-L-homocysteine (R09736, EC 2.1.1.163). Catalysed by demethylmenaquinone methyltransferase / 2-methoxy-6-polyprenyl-1,4-benzoquinol methylase: Tpau_0732.

## Reaction sequence 56 (genes listed for only part of it)
Step 1: L-Aspartate <=> 4-Phospho-L-aspartate. Reaction R00480 (Tpau_3982), as in step 1 of reaction sequence 10.
Step 2: 4-Phospho-L-aspartate <=> L-Aspartate 4-semialdehyde. Reaction R02291 (Tpau_3981), as in step 2 of reaction sequence 10.
Step 3: L-Aspartate 4-semialdehyde <=> L-Homoserine. Reaction R01773 (Tpau_1230), as in step 3 of reaction sequence 17. Alternatively: Reaction R01775 (Tpau_1230), as in step 3 of reaction sequence 17.
Step 4: L-Homoserine <=> O-Succinyl-L-homoserine. Succinyl-CoA + L-Homoserine <=> CoA + O-Succinyl-L-homoserine (R01777, EC 2.3.1.46). Catalysed by homoserine O-acetyltransferase/O-succinyltransferase: Tpau_0944.
Step 5: O-Succinyl-L-homoserine <=> L-Cystathionine. O-Succinyl-L-homoserine + L-Cysteine <=> L-Cystathionine + Succinate (R03260, EC 2.5.1.48). Catalysed by cystathionine gamma-synthase: Tpau_3151.
Step 6: From the product of step 3: L-Homoserine <=> O-Phospho-L-homoserine. Reaction R01771 (Tpau_1232), as in step 4 of reaction sequence 17.
Step 7: O-Phospho-L-homoserine <=> L-Cystathionine. Reaction R13363. No gene is listed for this step.
Step 8: L-Cystathionine <=> L-Homocysteine. Reaction R01286. No gene is listed for this step.
Step 9: L-Homocysteine <=> L-Methionine. 5-Methyltetrahydrofolate + L-Homocysteine <=> Tetrahydrofolate + L-Methionine (R00946, EC 2.1.1.13). Catalysed by 5-methyltetrahydrofolate--homocysteine methyltransferase: Tpau_2144.

## Reaction sequence 57 (genes listed for only part of it)
Step 1: D-Glyceraldehyde 3-phosphate + Pyruvate <=> 1-Deoxy-D-xylulose 5-phosphate. Pyruvate + D-Glyceraldehyde 3-phosphate <=> 1-Deoxy-D-xylulose 5-phosphate + CO2 (R05636, EC 2.2.1.7). Catalysed by 1-deoxy-D-xylulose-5-phosphate synthase: Tpau_1889.
Step 2: 1-Deoxy-D-xylulose 5-phosphate <=> 2-C-Methyl-D-erythritol 4-phosphate. 2-C-Methyl-D-erythritol 4-phosphate + NADP+ <=> 1-Deoxy-D-xylulose 5-phosphate + NADPH + H+ (R05688, EC 1.1.1.267). Catalysed by 1-deoxy-D-xylulose-5-phosphate reductoisomerase: Tpau_1682.
Step 3: 2-C-Methyl-D-erythritol 4-phosphate <=> 4-(Cytidine 5'-diphospho)-2-C-methyl-D-erythritol. 2-C-Methyl-D-erythritol 4-phosphate + CTP <=> 4-(Cytidine 5'-diphospho)-2-C-methyl-D-erythritol + Diphosphate (R05633, EC 2.7.7.60). Catalysed by 2-C-methyl-D-erythritol 4-phosphate cytidylyltransferase: Tpau_0602.
Step 4: 4-(Cytidine 5'-diphospho)-2-C-methyl-D-erythritol <=> 2-Phospho-4-(cytidine 5'-diphospho)-2-C-methyl-D-erythritol. 4-(Cytidine 5'-diphospho)-2-C-methyl-D-erythritol + ATP <=> 2-Phospho-4-(cytidine 5'-diphospho)-2-C-methyl-D-erythritol + ADP (R05634, EC 2.7.1.148). Catalysed by 4-diphosphocytidyl-2-C-methyl-D-erythritol kinase: Tpau_3231.
Step 5: 2-Phospho-4-(cytidine 5'-diphospho)-2-C-methyl-D-erythritol <=> 2-C-Methyl-D-erythritol 2,4-cyclodiphosphate. 2-Phospho-4-(cytidine 5'-diphospho)-2-C-methyl-D-erythritol <=> 2-C-Methyl-D-erythritol 2,4-cyclodiphosphate + CMP (R05637, EC 4.6.1.12). Catalysed by 2-C-methyl-D-erythritol 2,4-cyclodiphosphate synthase: Tpau_0603.
Step 6: 2-C-Methyl-D-erythritol 2,4-cyclodiphosphate <=> 1-Hydroxy-2-methyl-2-butenyl 4-diphosphate. 2-C-Methyl-D-erythritol 2,4-cyclodiphosphate + 2 Reduced ferredoxin <=> 1-Hydroxy-2-methyl-2-butenyl 4-diphosphate + H2O + 2 Oxidized ferredoxin (R08689, EC 1.17.7.1). Catalysed by (E)-4-hydroxy-3-methylbut-2-enyl-diphosphate synthase: Tpau_1684. Alternatively: 1-Hydroxy-2-methyl-2-butenyl 4-diphosphate + H2O + Oxidized flavodoxin <=> 2-C-Methyl-D-erythritol 2,4-cyclodiphosphate + Reduced flavodoxin (R10859, EC 1.17.7.3). Catalysed by (E)-4-hydroxy-3-methylbut-2-enyl-diphosphate synthase: Tpau_1684.
Step 7: 1-Hydroxy-2-methyl-2-butenyl 4-diphosphate <=> Isopentenyl diphosphate. 1-Hydroxy-2-methyl-2-butenyl 4-diphosphate + 2 Reduced ferredoxin + 2 H+ <=> Isopentenyl diphosphate + 2 Oxidized ferredoxin + H2O (R05884, EC 1.17.7.4). Catalysed by 4-hydroxy-3-methylbut-2-en-1-yl diphosphate reductase: Tpau_3114.
Step 8: Isopentenyl diphosphate <=> Dimethylallyl diphosphate. Reaction R01123. No gene is listed for this step.

## Reaction sequence 58 (genes listed for only part of it)
Step 1: Acetyl-CoA <=> Pyruvate. Reaction R01196 or R10866. No gene is listed for this step.
Step 2: Pyruvate <=> Phosphoenolpyruvate. Reaction R00199 or R00206. No gene is listed for this step.
Step 3: Phosphoenolpyruvate <=> Oxaloacetate. Orthophosphate + Oxaloacetate <=> H2O + Phosphoenolpyruvate + CO2 (R00345, EC 4.1.1.31). Catalysed by phosphoenolpyruvate carboxylase: Tpau_2536.
  Alternative to steps 2-3: Pyruvate <=> Oxaloacetate. ATP + Pyruvate + HCO3- <=> ADP + Orthophosphate + Oxaloacetate (R00344, EC 6.4.1.1). Catalysed by pyruvate carboxylase: Tpau_0937.
Step 4: Oxaloacetate <=> (S)-Malate. Reaction R00342. No gene is listed for this step.
Step 5: (S)-Malate <=> Fumarate. Reaction R01082 (Tpau_3124, Tpau_3120), as in step 9 of reaction sequence 6.
Step 6: Fumarate <=> Succinate. Reaction R02164 (Tpau_0965, Tpau_0964, Tpau_0967, Tpau_0966), as in step 8 of reaction sequence 6.
Step 7: Succinate <=> Succinyl-CoA. Reaction R00405 (Tpau_3310, Tpau_3311), as in step 7 of reaction sequence 6.
Step 8: Succinyl-CoA <=> 2-Oxoglutarate. Reaction R01197. No gene is listed for this step.
Step 9: 2-Oxoglutarate <=> Isocitrate. Reaction R00267 (Tpau_2261), as in step 3 of reaction sequence 6.
Step 10: Isocitrate <=> cis-Aconitate. Reaction R01900 (Tpau_2075), as in step 2 of reaction sequence 6.
Step 11: cis-Aconitate <=> Citrate. Reaction R01325 (Tpau_2075), as in step 2 of reaction sequence 6.
Step 12: Citrate <=> (3S)-Citryl-CoA. Reaction R01322. No gene is listed for this step.
Step 13: (3S)-Citryl-CoA <=> Oxaloacetate + Acetyl-CoA. Reaction R00354. No gene is listed for this step.

## Reaction sequence 59 (genes listed for only part of it)
Step 1: L-Lysine <=> 5-Aminopentanamide. L-Lysine + Oxygen <=> 5-Aminopentanamide + CO2 + H2O (R00449, EC 1.13.12.2). Catalysed by lysine 2-monooxygenase: Tpau_1414.
Step 2: 5-Aminopentanamide <=> 5-Aminopentanoate. 5-Aminopentanamide + H2O <=> 5-Aminopentanoate + Ammonia (R02273, EC 3.5.1.30). Catalysed by 5-aminopentanamidase: Tpau_1415.
Step 3: 5-Aminopentanoate <=> 5-Oxopentanoate. 5-Aminopentanoate + 2-Oxoglutarate <=> 5-Oxopentanoate + L-Glutamate (R02274, EC 2.6.1.48). Catalysed by 4-aminobutyrate aminotransferase / (S)-3-amino-2-methylpropionate transaminase / 5-aminovalerate transaminase: Tpau_1308.
Step 4: 5-Oxopentanoate <=> Glutarate. 5-Oxopentanoate + NAD+ + H2O <=> Glutarate + NADH + H+ (R02401, EC 1.2.1.20). Catalysed by succinate-semialdehyde dehydrogenase / glutarate-semialdehyde dehydrogenase: Tpau_0115, Tpau_1103, Tpau_1309, Tpau_3337, Tpau_4111.
Step 5: Glutarate + 2-Oxoglutarate <=> (S)-2-Hydroxyglutarate + Succinate. Reaction R12216. No gene is listed for this step.
Step 6: (S)-2-Hydroxyglutarate <=> 2-Oxoglutarate. Reaction R12217. No gene is listed for this step.
Step 7: From the product of step 4: Glutarate <=> Glutaryl-CoA. Reaction R13035. No gene is listed for this step.
Step 8: Glutaryl-CoA <=> Crotonoyl-CoA. Glutaryl-CoA + Electron-transferring flavoprotein <=> Crotonoyl-CoA + Reduced electron-transferring flavoprotein + CO2 (R02488, EC 1.3.8.6). Catalysed by glutaryl-CoA dehydrogenase: Tpau_1329, Tpau_3043.
Step 9: Crotonoyl-CoA <=> (S)-3-Hydroxybutanoyl-CoA. Reaction R03026 (Tpau_2936, Tpau_0342, Tpau_4183), as in step 26 of reaction sequence 2.
Step 10: (S)-3-Hydroxybutanoyl-CoA <=> Acetoacetyl-CoA. Reaction R01975 (Tpau_0342, Tpau_4183), as in step 27 of reaction sequence 2.
Step 11: Acetoacetyl-CoA <=> Acetyl-CoA. Reaction R00238 (Tpau_0341, Tpau_0428, Tpau_1265, Tpau_3820, Tpau_4182, Tpau_0775, Tpau_3822, Tpau_3832), as in step 28 of reaction sequence 2.

## Reaction sequence 60 (genes listed for only part of it)
Step 1: Cob(II)yrinate a,c diamide <=> Adenosyl cobyrinate a,c diamide. 2 ATP + 2 Cob(II)yrinate a,c diamide + [Reduced NADPH---hemoprotein reductase] <=> 2 Triphosphate + 2 Adenosyl cobyrinate a,c diamide + [Oxidized NADPH---hemoprotein reductase] (R12184, EC 2.5.1.17). Catalysed by cob(I)alamin adenosyltransferase: Tpau_1258; cob(I)alamin adenosyltransferase: Tpau_1701.
Step 2: Adenosyl cobyrinate a,c diamide <=> Adenosyl cobyrinate hexaamide. Adenosyl cobyrinate a,c diamide + 4 L-Glutamine + 4 ATP + 4 H2O <=> Adenosyl cobyrinate hexaamide + 4 L-Glutamate + 4 Orthophosphate + 4 ADP (R05225, EC 6.3.5.10). Catalysed by adenosylcobyric acid synthase: Tpau_1693.
Step 3: Adenosyl cobyrinate hexaamide <=> Adenosyl cobinamide. ATP + Adenosyl cobyrinate hexaamide + (R)-1-Aminopropan-2-ol <=> ADP + Orthophosphate + Adenosyl cobinamide (R07302, EC 6.3.1.10). Catalysed by adenosylcobinamide-phosphate synthase: Tpau_2715.
Step 4: Adenosyl cobinamide <=> Adenosyl cobinamide phosphate. Reaction R05221 or R06558. No gene is listed for this step.
  Alternative to steps 3-4: Adenosyl cobyrinate hexaamide <=> Adenosyl cobinamide phosphate. Adenosyl cobyrinate hexaamide + D-1-Aminopropan-2-ol O-phosphate + ATP <=> Adenosyl cobinamide phosphate + ADP + Orthophosphate (R06529, EC 6.3.1.10). Catalysed by adenosylcobinamide-phosphate synthase: Tpau_2715.
Step 5: Adenosyl cobinamide phosphate <=> Adenosine-GDP-cobinamide. Reaction R05222. No gene is listed for this step.
Step 6: New starting compound: Dimethylbenzimidazole <=> N1-(5-Phospho-alpha-D-ribosyl)-5,6-dimethylbenzimidazole. Nicotinate D-ribonucleotide + Dimethylbenzimidazole <=> Nicotinate + N1-(5-Phospho-alpha-D-ribosyl)-5,6-dimethylbenzimidazole + H+ (R04148, EC 2.4.2.21). Catalysed by nicotinate-nucleotide--dimethylbenzimidazole phosphoribosyltransferase: Tpau_1527.
Step 7: N1-(5-Phospho-alpha-D-ribosyl)-5,6-dimethylbenzimidazole <=> alpha-Ribazole. N1-(5-Phospho-alpha-D-ribosyl)-5,6-dimethylbenzimidazole + H2O <=> alpha-Ribazole + Orthophosphate (R04594, EC 3.1.3.73). Catalysed by alpha-ribazole phosphatase: Tpau_2710.
Step 8: Adenosine-GDP-cobinamide + alpha-Ribazole <=> Cobamide coenzyme. Cobamide coenzyme + GMP <=> Adenosine-GDP-cobinamide + alpha-Ribazole (R05223, EC 2.7.8.26). Catalysed by adenosylcobinamide-GDP ribazoletransferase: Tpau_1526.

## Reaction sequence 61
Step 1: Chorismate <=> Anthranilate. Chorismate + Ammonia <=> Anthranilate + Pyruvate + H2O (R00985, EC 4.1.3.27). Catalysed by anthranilate synthase component I: Tpau_2044. Alternatively: Chorismate + L-Glutamine <=> Anthranilate + Pyruvate + L-Glutamate (R00986, EC 4.1.3.27). Catalysed by anthranilate synthase component I: Tpau_2044.
Step 2: Anthranilate <=> N-(5-Phospho-D-ribosyl)anthranilate. N-(5-Phospho-D-ribosyl)anthranilate + Diphosphate <=> Anthranilate + 5-Phospho-alpha-D-ribose 1-diphosphate (R01073, EC 2.4.2.18). Catalysed by anthranilate phosphoribosyltransferase: Tpau_2690.
Step 3: N-(5-Phospho-D-ribosyl)anthranilate <=> 1-(2-Carboxyphenylamino)-1-deoxy-D-ribulose 5-phosphate (R03509, EC 5.3.1.24). Catalysed by phosphoribosylanthranilate isomerase: Tpau_3975; phosphoribosyl isomerase A: Tpau_2039.
Step 4: 1-(2-Carboxyphenylamino)-1-deoxy-D-ribulose 5-phosphate <=> Indoleglycerol phosphate. 1-(2-Carboxyphenylamino)-1-deoxy-D-ribulose 5-phosphate <=> Indoleglycerol phosphate + CO2 + H2O (R03508, EC 4.1.1.48). Catalysed by indole-3-glycerol phosphate synthase: Tpau_2046.
Step 5: Indoleglycerol phosphate <=> L-Tryptophan. L-Serine + Indoleglycerol phosphate <=> L-Tryptophan + D-Glyceraldehyde 3-phosphate + H2O (R02722, EC 4.2.1.20). Catalysed by tryptophan synthase alpha chain: Tpau_2055; tryptophan synthase beta chain: Tpau_2054.

## Reaction sequence 62
Step 1: L-Glutamine <=> Carbamoyl phosphate. 2 ATP + L-Glutamine + HCO3- + H2O <=> 2 ADP + Orthophosphate + L-Glutamate + Carbamoyl phosphate (R00575, EC 6.3.5.5). Catalysed by carbamoyl-phosphate synthase large subunit: Tpau_2581; carbamoyl-phosphate synthase small subunit: Tpau_2582.
Step 2: Carbamoyl phosphate <=> N-Carbamoyl-L-aspartate. Carbamoyl phosphate + L-Aspartate <=> Orthophosphate + N-Carbamoyl-L-aspartate (R01397, EC 2.1.3.2). Catalysed by aspartate carbamoyltransferase catalytic subunit: Tpau_2585.
Step 3: N-Carbamoyl-L-aspartate <=> (S)-Dihydroorotate. (S)-Dihydroorotate + H2O <=> N-Carbamoyl-L-aspartate (R01993, EC 3.5.2.3). Catalysed by dihydroorotase: Tpau_2584.
Step 4: (S)-Dihydroorotate <=> Orotate. (S)-Dihydroorotate + Quinone <=> Orotate + Hydroquinone (R01868, EC 1.3.5.2). Catalysed by dihydroorotate dehydrogenase: Tpau_2130.
Step 5: Orotate + 5-Phospho-alpha-D-ribose 1-diphosphate <=> Orotidine 5'-phosphate. Orotidine 5'-phosphate + Diphosphate <=> Orotate + 5-Phospho-alpha-D-ribose 1-diphosphate (R01870, EC 2.4.2.10). Catalysed by orotate phosphoribosyltransferase: Tpau_0503.
Step 6: Orotidine 5'-phosphate <=> UMP. Orotidine 5'-phosphate <=> UMP + CO2 (R00965, EC 4.1.1.23). Catalysed by orotidine-5'-phosphate decarboxylase: Tpau_2580.

## Reaction sequence 63
Step 1: 5-Amino-6-(1-D-ribitylamino)uracil <=> 5-Amino-5-(4-hydroxybenzyl)-6-(D-ribitylimino)-5,6-dihydrouracil. 5-Amino-6-(1-D-ribitylamino)uracil + L-Tyrosine + S-Adenosyl-L-methionine <=> 5-Amino-5-(4-hydroxybenzyl)-6-(D-ribitylimino)-5,6-dihydrouracil + Iminoglycine + L-Methionine + 5'-Deoxyadenosine (R12161, EC 2.5.1.147). Catalysed by FO synthase: Tpau_1148.
Step 2: 5-Amino-5-(4-hydroxybenzyl)-6-(D-ribitylimino)-5,6-dihydrouracil <=> 7,8-Didemethyl-8-hydroxy-5-deazariboflavin. 5-Amino-5-(4-hydroxybenzyl)-6-(D-ribitylimino)-5,6-dihydrouracil + S-Adenosyl-L-methionine <=> 7,8-Didemethyl-8-hydroxy-5-deazariboflavin + Ammonia + L-Methionine + 5'-Deoxyadenosine (R12162, EC 4.3.1.32). Catalysed by FO synthase: Tpau_1148.
Step 3: New starting compound: (2S)-2-Phospholactate <=> (2S)-Lactyl-2-diphospho-5'-guanosine. (2S)-2-Phospholactate + GTP <=> (2S)-Lactyl-2-diphospho-5'-guanosine + Diphosphate (R09397, EC 2.7.7.68). Catalysed by 2-phospho-L-lactate/phosphoenolpyruvate guanylyltransferase: Tpau_2843.
Step 4: (2S)-Lactyl-2-diphospho-5'-guanosine + 7,8-Didemethyl-8-hydroxy-5-deazariboflavin <=> Coenzyme F420-0. 7,8-Didemethyl-8-hydroxy-5-deazariboflavin + (2S)-Lactyl-2-diphospho-5'-guanosine <=> Coenzyme F420-0 + GMP (R09398, EC 2.7.8.28). Catalysed by LPPG:FO 2-phospho-L-lactate transferase: Tpau_1183.
Step 5: Coenzyme F420-0 <=> Coenzyme F420-1. Coenzyme F420-0 + GTP + L-Glutamate <=> Coenzyme F420-1 + GDP + Orthophosphate (R09399, EC 6.3.2.31). Catalysed by dehydro coenzyme F420 reductase / coenzyme F420-0:L-glutamate ligase / coenzyme F420-1:gamma-L-glutamate ligase: Tpau_1182.
Step 6: Coenzyme F420-1 <=> Coenzyme F420. Coenzyme F420-1 + GTP + L-Glutamate <=> Coenzyme F420 + GDP + Orthophosphate (R09400, EC 6.3.2.34). Catalysed by dehydro coenzyme F420 reductase / coenzyme F420-0:L-glutamate ligase / coenzyme F420-1:gamma-L-glutamate ligase: Tpau_1182.

## Reaction sequence 64 (genes listed for only part of it)
Step 1: Sulfur-carrier protein <=> Adenylyl-[sulfur-carrier protein]. Reaction R07459. No gene is listed for this step.
Step 2: Adenylyl-[sulfur-carrier protein] <=> Thiocarboxy-[sulfur-carrier protein]. Reaction R07461. No gene is listed for this step.
Step 3: New starting compound: Glycine <=> Iminoglycine. Glycine + Oxygen <=> Iminoglycine + Hydrogen peroxide (R07463, EC 1.4.3.19). Catalysed by glycine oxidase: Tpau_3748.
Step 4: 1-Deoxy-D-xylulose 5-phosphate + Iminoglycine + Thiocarboxy-[sulfur-carrier protein] <=> 2-[(2R,5Z)-2-Carboxy-4-methylthiazol-5(2H)-ylidene]ethyl phosphate. 1-Deoxy-D-xylulose 5-phosphate + Iminoglycine + Thiocarboxy-[sulfur-carrier protein] <=> 2-[(2R,5Z)-2-Carboxy-4-methylthiazol-5(2H)-ylidene]ethyl phosphate + Sulfur-carrier protein + 2 H2O (R10247, EC 2.8.1.10). Catalysed by thiazole synthase: Tpau_3746.
Step 5: 2-[(2R,5Z)-2-Carboxy-4-methylthiazol-5(2H)-ylidene]ethyl phosphate <=> 2-(2-Carboxy-4-methylthiazol-5-yl)ethyl phosphate. Reaction R09977. No gene is listed for this step.
Step 6: New starting compound: Aminoimidazole ribotide <=> 4-Amino-2-methyl-5-(phosphooxymethyl)pyrimidine. Aminoimidazole ribotide + S-Adenosyl-L-methionine <=> 4-Amino-2-methyl-5-(phosphooxymethyl)pyrimidine + 5'-Deoxyadenosine + L-Methionine + Formate + CO (R03472, EC 4.1.99.17). Catalysed by phosphomethylpyrimidine synthase: Tpau_3737.
Step 7: 4-Amino-2-methyl-5-(phosphooxymethyl)pyrimidine <=> 4-Amino-5-hydroxymethyl-2-methylpyrimidine diphosphate. ATP + 4-Amino-2-methyl-5-(phosphooxymethyl)pyrimidine <=> ADP + 4-Amino-5-hydroxymethyl-2-methylpyrimidine diphosphate (R04509, EC 2.7.4.7). Catalysed by hydroxymethylpyrimidine/phosphomethylpyrimidine kinase: Tpau_3738, Tpau_3739.
Step 8: 4-Amino-5-hydroxymethyl-2-methylpyrimidine diphosphate + 2-(2-Carboxy-4-methylthiazol-5-yl)ethyl phosphate <=> Thiamin monophosphate. 4-Amino-5-hydroxymethyl-2-methylpyrimidine diphosphate + 2-(2-Carboxy-4-methylthiazol-5-yl)ethyl phosphate <=> Thiamin monophosphate + Diphosphate + CO2 (R10712, EC 2.5.1.3). Catalysed by thiamine-phosphate pyrophosphorylase: Tpau_3749.
Step 9: Thiamin monophosphate <=> Thiamin diphosphate. ATP + Thiamin monophosphate <=> ADP + Thiamin diphosphate (R00617, EC 2.7.4.16). Catalysed by thiamine-monophosphate kinase: Tpau_2839.

## Reaction sequence 65 (genes listed for only part of it)
Step 1: Acetyl-CoA + Oxaloacetate <=> Citrate. Reaction R00351 (Tpau_0848, Tpau_0855, Tpau_1729, Tpau_1730), as in step 1 of reaction sequence 6.
Step 2: Citrate <=> cis-Aconitate. Reaction R01325 (Tpau_2075), as in step 2 of reaction sequence 6.
Step 3: cis-Aconitate <=> Isocitrate. Reaction R01900 (Tpau_2075), as in step 2 of reaction sequence 6.
Step 4: Isocitrate <=> Glyoxylate. Isocitrate <=> Succinate + Glyoxylate (R00479, EC 4.1.3.1). Catalysed by isocitrate/methylisocitrate lyase: Tpau_3668.
Step 5: Acetyl-CoA + Glyoxylate <=> (S)-Malate. (S)-Malate + CoA <=> Acetyl-CoA + H2O + Glyoxylate (R00472, EC 2.3.3.9). Catalysed by malate synthase: Tpau_2328.
Step 6: (S)-Malate <=> Oxaloacetate. Reaction R00342. No gene is listed for this step.

## Reaction sequence 66 (genes listed for only part of it)
Step 1: trans-Cinnamate <=> cis-3-(3-Carboxyethenyl)-3,5-cyclohexadiene-1,2-diol. trans-Cinnamate + Oxygen + NADH + H+ <=> cis-3-(3-Carboxyethenyl)-3,5-cyclohexadiene-1,2-diol + NAD+ (R06783, EC 1.14.12.19). Catalysed by 3-phenylpropionate/trans-cinnamate dioxygenase ferredoxin reductase component: Tpau_2747, Tpau_3081.
Step 2: cis-3-(3-Carboxyethenyl)-3,5-cyclohexadiene-1,2-diol <=> trans-2,3-Dihydroxycinnamate. Reaction R06785. No gene is listed for this step.
Step 3: From the substrate of step 1: trans-Cinnamate <=> trans-3-Hydroxycinnamate. Reaction R06781. No gene is listed for this step.
Step 4: trans-3-Hydroxycinnamate <=> trans-2,3-Dihydroxycinnamate. trans-3-Hydroxycinnamate + Oxygen + NADH + H+ <=> trans-2,3-Dihydroxycinnamate + H2O + NAD+ (R06787, EC 1.14.13.127). Catalysed by 3-(3-hydroxy-phenyl)propionate hydroxylase: Tpau_2814.
Step 5: trans-2,3-Dihydroxycinnamate <=> 2-Hydroxy-6-ketononatrienedioate. Reaction R06788. No gene is listed for this step.
Step 6: 2-Hydroxy-6-ketononatrienedioate <=> 2-Hydroxy-2,4-pentadienoate. Reaction R06789. No gene is listed for this step.
Step 7: 2-Hydroxy-2,4-pentadienoate <=> 4-Hydroxy-2-oxopentanoate. 2-Hydroxy-2,4-pentadienoate + H2O <=> 4-Hydroxy-2-oxopentanoate (R02601, EC 4.2.1.80). Catalysed by 2-keto-4-pentenoate hydratase: Tpau_3798.
Step 8: 4-Hydroxy-2-oxopentanoate <=> Acetaldehyde. Acetaldehyde + Pyruvate <=> 4-Hydroxy-2-oxopentanoate (R00750, EC 4.1.3.39). Catalysed by 4-hydroxy 2-oxovalerate aldolase: Tpau_3800.
Step 9: Acetaldehyde <=> Acetyl-CoA. Acetaldehyde + CoA + NAD+ <=> Acetyl-CoA + NADH + H+ (R00228, EC 1.2.1.10). Catalysed by acetaldehyde dehydrogenase: Tpau_3801.

## Reaction sequence 67
Step 1: Acetyl-CoA <=> Malonyl-CoA. Reaction R00742 (Tpau_1031), as in step 1 of reaction sequence 51.
Step 2: Malonyl-CoA <=> Malonyl-[acyl-carrier protein]. Reaction R01626 (Tpau_2724, Tpau_1315), as in step 2 of reaction sequence 51.
Step 3: From the substrate of step 1: Acetyl-CoA <=> Acetyl-[acyl-carrier protein]. Acetyl-CoA + Acyl-carrier protein <=> CoA + Acetyl-[acyl-carrier protein] (R01624, EC 2.3.1.-). Catalysed by fatty acid synthase, bacteria type: Tpau_1315.
Step 4: Acetyl-[acyl-carrier protein] + Malonyl-[acyl-carrier protein] <=> Acetoacetyl-[acp]. Reaction R04355 (Tpau_1315), as in step 1 of reaction sequence 1.
  Alternative to steps 3-4: Acetyl-CoA + Malonyl-[acyl-carrier protein] <=> Acetoacetyl-[acp]. Acetyl-CoA + Malonyl-[acyl-carrier protein] <=> Acetoacetyl-[acp] + CoA + CO2 (R10707, EC 2.3.1.180). Catalysed by 3-oxoacyl-[acyl-carrier-protein] synthase III: Tpau_2109, Tpau_2231.

## Reaction sequence 68 (genes listed for only part of it)
Step 1: Oxaloacetate + Propanoyl-CoA <=> 2-Methylcitrate. Reaction R00931. No gene is listed for this step.
Step 2: 2-Methylcitrate <=> 2-Methyl-trans-aconitate. Reaction R11263. No gene is listed for this step.
Step 3: 2-Methyl-trans-aconitate <=> (Z)-But-2-ene-1,2,3-tricarboxylate. Reaction R11264. No gene is listed for this step.
Step 4: (Z)-But-2-ene-1,2,3-tricarboxylate <=> (2S,3R)-3-Hydroxybutane-1,2,3-tricarboxylate. (2S,3R)-3-Hydroxybutane-1,2,3-tricarboxylate <=> (Z)-But-2-ene-1,2,3-tricarboxylate + H2O (R04425, EC 4.2.1.99). Catalysed by aconitate hydratase A / 2-methylisocitrate dehydratase: Tpau_2075.
Step 5: (2S,3R)-3-Hydroxybutane-1,2,3-tricarboxylate <=> Succinate. (2S,3R)-3-Hydroxybutane-1,2,3-tricarboxylate <=> Pyruvate + Succinate (R00409, EC 4.1.3.30). Catalysed by isocitrate/methylisocitrate lyase: Tpau_3668.
Step 6: Succinate <=> Fumarate. Reaction R02164 (Tpau_0965, Tpau_0964, Tpau_0967, Tpau_0966), as in step 8 of reaction sequence 6.
Step 7: Fumarate <=> (S)-Malate. Reaction R01082 (Tpau_3124, Tpau_3120), as in step 9 of reaction sequence 6.
Step 8: (S)-Malate <=> Oxaloacetate. Reaction R00361 (Tpau_1698), as in step 10 of reaction sequence 6.

## Reaction sequence 69 (genes listed for only part of it)
Step 1: Uracil <=> 5,6-Dihydrouracil. Reaction R00978 or R00977. No gene is listed for this step.
Step 2: 5,6-Dihydrouracil <=> 3-Ureidopropionate. 5,6-Dihydrouracil + H2O <=> 3-Ureidopropionate (R02269, EC 3.5.2.2). Catalysed by dihydropyrimidinase: Tpau_0839.
Step 3: 3-Ureidopropionate <=> beta-Alanine. 3-Ureidopropionate + H2O <=> beta-Alanine + CO2 + Ammonia (R00905, EC 3.5.1.6). Catalysed by beta-ureidopropionase: Tpau_0838.
Step 4: New starting compound: Thymine <=> (R)-5,6-Dihydrothymine. Reaction R01415 or R11026. No gene is listed for this step.
Step 5: (R)-5,6-Dihydrothymine <=> (R)-3-Ureidoisobutyrate. (R)-5,6-Dihydrothymine + H2O <=> (R)-3-Ureidoisobutyrate (R03055, EC 3.5.2.2). Catalysed by dihydropyrimidinase: Tpau_0839.
Step 6: (R)-3-Ureidoisobutyrate <=> (R)-3-Amino-2-methylpropanoate. (R)-3-Ureidoisobutyrate + H2O <=> (R)-3-Amino-2-methylpropanoate + CO2 + Ammonia (R04666, EC 3.5.1.6). Catalysed by beta-ureidopropionase: Tpau_0838.

## Reaction sequence 70 (genes listed for only part of it)
Step 1: L-Leucine <=> 4-Methyl-2-oxopentanoate. L-Leucine + 2-Oxoglutarate <=> 4-Methyl-2-oxopentanoate + L-Glutamate (R01090, EC 2.6.1.42). Catalysed by branched-chain amino acid aminotransferase: Tpau_1524.
Step 2: 4-Methyl-2-oxopentanoate + Enzyme N6-(lipoyl)lysine => [Dihydrolipoyllysine-residue (2-methylpropanoyl)transferase] S-(3-methylbutanoyl)dihydrolipoyllysine. Reaction R07601 then R07602. No gene is listed for this step.
Step 3: [Dihydrolipoyllysine-residue (2-methylpropanoyl)transferase] S-(3-methylbutanoyl)dihydrolipoyllysine <=> 3-Methylbutanoyl-CoA + Enzyme N6-(dihydrolipoyl)lysine. Reaction R04097. No gene is listed for this step.
Step 4: Enzyme N6-(dihydrolipoyl)lysine <=> Enzyme N6-(lipoyl)lysine. Reaction R07618 (Tpau_3674), as in step 6 of reaction sequence 6.
Step 5: From the product of step 3: 3-Methylbutanoyl-CoA <=> 3-Methylcrotonyl-CoA. 3-Methylbutanoyl-CoA + FAD <=> 3-Methylcrotonyl-CoA + FADH2 (R04095, EC 1.3.8.7). Catalysed by acyl-CoA dehydrogenase: Tpau_1860, Tpau_2682, Tpau_2827, Tpau_3029, Tpau_4117.
Step 6: 3-Methylcrotonyl-CoA <=> 3-Methylglutaconyl-CoA. ATP + 3-Methylcrotonyl-CoA + HCO3- <=> ADP + Orthophosphate + 3-Methylglutaconyl-CoA (R04138, EC 6.4.1.4). Catalysed by 3-methylcrotonyl-CoA carboxylase alpha subunit: Tpau_3320; 3-methylcrotonyl-CoA carboxylase beta subunit: Tpau_3321.
Step 7: 3-Methylglutaconyl-CoA <=> (S)-3-Hydroxy-3-methylglutaryl-CoA. Reaction R02085. No gene is listed for this step.
Step 8: (S)-3-Hydroxy-3-methylglutaryl-CoA <=> Acetoacetate. Reaction R01360. No gene is listed for this step.

## Reaction sequence 71 (genes listed for only part of it)
Step 1: L-Valine <=> 3-Methyl-2-oxobutanoic acid. Reaction R01214 (Tpau_1524), as in step 5 of reaction sequence 7.
Step 2: 3-Methyl-2-oxobutanoic acid <=> 2-Dehydropantoate. 5,10-Methylenetetrahydrofolate + 3-Methyl-2-oxobutanoic acid + H2O <=> Tetrahydrofolate + 2-Dehydropantoate (R01226, EC 2.1.2.11). Catalysed by 3-methyl-2-oxobutanoate hydroxymethyltransferase: Tpau_1493.
Step 3: 2-Dehydropantoate <=> (R)-Pantoate. Reaction R02472. No gene is listed for this step.
Step 4: New starting compound: L-Aspartate <=> beta-Alanine. L-Aspartate <=> beta-Alanine + CO2 (R00489, EC 4.1.1.11, 4.1.1.15). Catalysed by aspartate 1-decarboxylase: Tpau_0568; glutamate decarboxylase: Tpau_1616.

Name of this pathway: Metabolic pathways - Tsukamurella paurometabola
KEGG pathway tpr01100
